One subsystem of OptFlux repository model iLB1027_lipid, a genome-scale metabolic model of an organism that the file does not name: 392 reactions and 25 genes (part 3 of 3).
The model file names no subsystems; reactions are grouped by the subsystem or pathway that their identifiers have in BiGG, VMH, KEGG or MetaCyc, so a group may be only a fragment of its pathway.

264. Phospholipase A2 (14:0/18:1(9Z)) (phosphatidylcholine)
   Phosphatidylcholine(14:0/18:1(9Z)) + H2O -> H+ + 1-14:0-2-lysophosphatidylcholine + (9Z)-octadecenoic acid (C18:1)  (cytoplasm)
   Genes: ((G_301837 or G_300088) or G_311105) or G_302917

265. Phospholipase D (22:6(4Z,7Z,10Z,13Z,16Z,19Z)/18:2(9Z,12Z)) (phosphatidylethanolamine)
   Phosphatidylethanolamine(22:6(4Z,7Z,10Z,13Z,16Z,19Z)/18:2(9Z,12Z)) + H2O -> H+ + 1-4,7,10,13,16,19-docosahexaenoyl-2-9,12-octadecadienoyl-sn-glycerol-3-phosphate + Ethanolamine  (cytoplasm)
   Genes: G_301896 or G_308342

266. Phospholipase D (20:5(5Z,8Z,11Z,14Z,17Z)/14:0) (phosphatidylethanolamine)
   Phosphatidylethanolamine(20:5(5Z,8Z,11Z,14Z,17Z)/14:0) + H2O -> H+ + 1-5,8,11,14,17-eicosapentaenoyl-2-tetradecanoyl-sn-glycerol-3-phosphate + Ethanolamine  (cytoplasm)
   Genes: G_301896 or G_308342

267. Phospholipase D (16:1(9Z)/22:6(4Z,7Z,10Z,13Z,16Z,19Z)) (phosphatidylethanolamine)
   Phosphatidylethanolamine(16:1(9Z)/22:6(4Z,7Z,10Z,13Z,16Z,19Z)) + H2O -> H+ + 1-9-hexadecenoyl-2-4,7,10,13,16,19-docosahexaenoyl-sn-glycerol-3-phosphate + Ethanolamine  (cytoplasm)
   Genes: G_301896 or G_308342

268. 3-oxoacyl-[acyl-carrier-protein] synthase (n-C10:0), EC 2.3.1.86
   H+ + Octanoyl-[acyl-carrier protein] (C8:0) + Malonyl-[acyl-carrier protein] -> CO2 + Acyl-carrier protein + 3-oxo-decanoyl-[acyl carrier protein]  (chloroplast)
   Genes: G_304362 or G_309349

269. Phospholipase A2 (16:1(9Z)/20:4(5Z,8Z,11Z,14Z)) (phosphatidylethanolamine)
   Phosphatidylethanolamine(16:1(9Z)/20:4(5Z,8Z,11Z,14Z)) + H2O -> H+ + 1-16:1(9Z)-2-lysophosphatidylethanolamine + (5Z,8Z,11Z,14Z)-eicosatetraenoic acid  (cytoplasm)
   Genes: ((G_301837 or G_300088) or G_311105) or G_302917

270. Phospholipase D (18:0/18:3(9Z,12Z,15Z)) (phosphatidylethanolamine)
   H2O + Phosphatidylethanolamine(18:0/18:3(9Z,12Z,15Z)) -> H+ + 1-octadecanoyl-2-9,12,15-octadecatrienoyl-sn-glycerol-3-phosphate + Ethanolamine  (cytoplasm)
   Genes: G_301896 or G_308342

271. Phospholipase D (18:0/16:0) (phosphatidylcholine)
   H2O + Phosphatidylcholine(18:0/16:0) -> H+ + 1-octadecanoyl-2-hexadecanoyl-sn-glycerol-3-phosphate + Choline  (cytoplasm)
   Genes: G_301896 or G_308342

272. Phospholipase D (18:1(9Z)/14:0) (phosphatidylethanolamine)
   Phosphatidylethanolamine(18:1(9Z)/14:0) + H2O -> H+ + Ethanolamine + 1-9-octadecenoyl-2-tetradecanoyl-sn-glycerol-3-phosphate  (cytoplasm)
   Genes: G_301896 or G_308342

273. Phospholipase D (18:0/18:3(9Z,12Z,15Z)) (phosphatidylcholine)
   Phosphatidylcholine(18:0/18:3(9Z,12Z,15Z)) + H2O -> H+ + 1-octadecanoyl-2-9,12,15-octadecatrienoyl-sn-glycerol-3-phosphate + Choline  (cytoplasm)
   Genes: G_301896 or G_308342

274. Phospholipase A2 (16:0/20:4(5Z,8Z,11Z,14Z)) (phosphatidylethanolamine)
   Phosphatidylethanolamine(16:0/20:4(5Z,8Z,11Z,14Z)) + H2O -> H+ + 1-16:0-2-lysophosphatidylethanolamine + (5Z,8Z,11Z,14Z)-eicosatetraenoic acid  (cytoplasm)
   Genes: ((G_301837 or G_300088) or G_311105) or G_302917

275. Phospholipase A2 (20:5(5Z,8Z,11Z,14Z,17Z)/18:2(9Z,12Z)) (phosphatidylcholine)
   Phosphatidylcholine(20:5(5Z,8Z,11Z,14Z,17Z)/18:2(9Z,12Z)) + H2O -> H+ + 1-20:5(5Z,8Z,11Z,14Z,17Z)-2-lysophosphatidylcholine + (9Z,12Z)-octadecadienoate  (cytoplasm)
   Genes: ((G_301837 or G_300088) or G_311105) or G_302917

276. Phospholipase A2 (18:1(9Z)/18:1(9Z)) (phosphatidylcholine)
   Phosphatidylcholine(18:1(9Z)/18:1(9Z)) + H2O -> H+ + (9Z)-octadecenoic acid (C18:1) + 1-18:1(9Z)-2-lysophosphatidylcholine  (cytoplasm)
   Genes: ((G_301837 or G_300088) or G_311105) or G_302917

277. Phospholipase A2 (20:5(5Z,8Z,11Z,14Z,17Z)/20:4(5Z,8Z,11Z,14Z)) (phosphatidylcholine)
   Phosphatidylcholine(20:5(5Z,8Z,11Z,14Z,17Z)/20:4(5Z,8Z,11Z,14Z)) + H2O -> H+ + 1-20:5(5Z,8Z,11Z,14Z,17Z)-2-lysophosphatidylcholine + (5Z,8Z,11Z,14Z)-eicosatetraenoic acid  (cytoplasm)
   Genes: ((G_301837 or G_300088) or G_311105) or G_302917

278. Phospholipase D (18:2(9Z,12Z)/20:4(5Z,8Z,11Z,14Z)) (phosphatidylcholine)
   H2O + Phosphatidylcholine(18:2(9Z,12Z)/20:4(5Z,8Z,11Z,14Z)) -> H+ + 1-9,12-octadecadienoyl-2-5,8,11,14-eicosatetraenoyl-sn-glycerol-3-phosphate + Choline  (cytoplasm)
   Genes: G_301896 or G_308342

279. Phospholipase A2 (18:2(9Z,12Z)/16:0) (phosphatidylcholine)
   Phosphatidylcholine(18:2(9Z,12Z)/16:0) + H2O -> Hexadecanoate (C16:0) + H+ + 1-18:2(9Z,12Z)-2-lysophosphatidylcholine  (cytoplasm)
   Genes: ((G_301837 or G_300088) or G_311105) or G_302917

280. Phospholipase D (18:2(9Z,12Z)/18:1(9Z)) (phosphatidylcholine)
   Phosphatidylcholine(18:2(9Z,12Z)/18:1(9Z)) + H2O -> H+ + 1-9,12-octadecadienoyl-2-9-octadecenoyl-sn-glycerol-3-phosphate + Choline  (cytoplasm)
   Genes: G_301896 or G_308342

281. Phospholipase D (18:0/18:2(9Z,12Z)) (phosphatidylethanolamine)
   Phosphatidylethanolamine(18:0/18:2(9Z,12Z)) + H2O -> H+ + 1-octadecanoyl-2-9,12-octadecadienoyl-sn-glycerol-3-phosphate + Ethanolamine  (cytoplasm)
   Genes: G_301896 or G_308342

282. Phospholipase A2 (18:1(9Z)/18:0) (phosphatidylcholine)
   Phosphatidylcholine(18:1(9Z)/18:0) + H2O -> H+ + Octadecanoate (C18:0) + 1-18:1(9Z)-2-lysophosphatidylcholine  (cytoplasm)
   Genes: ((G_301837 or G_300088) or G_311105) or G_302917

283. Phospholipase D (14:0/16:0) (phosphatidylcholine)
   H2O + Phosphatidylcholine(14:0/16:0) -> H+ + 1-tetradecanoyl-2-hexadecanoyl-sn-glycerol-3-phosphate + Choline  (cytoplasm)
   Genes: G_301896 or G_308342

284. Phospholipase A2 (18:1(9Z)/18:0) (phosphatidylethanolamine)
   H2O + Phosphatidylethanolamine(18:1(9Z)/18:0) -> H+ + 1-18:1(9Z)-2-lysophosphatidylethanolamine + Octadecanoate (C18:0)  (cytoplasm)
   Genes: ((G_301837 or G_300088) or G_311105) or G_302917

285. Phospholipase A2 (18:1(9Z)/18:3(9Z,12Z,15Z)) (phosphatidylethanolamine)
   Phosphatidylethanolamine(18:1(9Z)/18:3(9Z,12Z,15Z)) + H2O -> H+ + 1-18:1(9Z)-2-lysophosphatidylethanolamine + (9Z,12Z,15Z)-octadecatrienoic acid  (cytoplasm)
   Genes: ((G_301837 or G_300088) or G_311105) or G_302917

286. Phospholipase A2 (16:1(9Z)/22:6(4Z,7Z,10Z,13Z,16Z,19Z)) (phosphatidylcholine)
   H2O + Phosphatidylcholine(16:1(9Z)/22:6(4Z,7Z,10Z,13Z,16Z,19Z)) -> H+ + (4Z,7Z,10Z,13Z,16Z,19Z)-docosahexaenoate + 1-16:1(9Z)-2-lysophosphatidylcholine  (cytoplasm)
   Genes: ((G_301837 or G_300088) or G_311105) or G_302917

287. Phospholipase D (18:1(9Z)/18:1(9Z)) (phosphatidylcholine)
   Phosphatidylcholine(18:1(9Z)/18:1(9Z)) + H2O -> 1-9-octadecenoyl-2-9-octadecenoyl-sn-glycerol-3-phosphate + H+ + Choline  (cytoplasm)
   Genes: G_301896 or G_308342

288. Phospholipase A2 (14:0/16:0) (phosphatidylethanolamine)
   Phosphatidylethanolamine(14:0/16:0) + H2O -> Hexadecanoate (C16:0) + H+ + 1-14:0-2-lysophosphatidylethanolamine  (cytoplasm)
   Genes: ((G_301837 or G_300088) or G_311105) or G_302917

289. Phospholipase A2 (14:0/18:0) (phosphatidylcholine)
   H2O + Phosphatidylcholine(14:0/18:0) -> H+ + 1-14:0-2-lysophosphatidylcholine + Octadecanoate (C18:0)  (cytoplasm)
   Genes: ((G_301837 or G_300088) or G_311105) or G_302917

290. Phospholipase A2 (14:0/18:3(9Z,12Z,15Z)) (phosphatidylcholine)
   Phosphatidylcholine(14:0/18:3(9Z,12Z,15Z)) + H2O -> H+ + 1-14:0-2-lysophosphatidylcholine + (9Z,12Z,15Z)-octadecatrienoic acid  (cytoplasm)
   Genes: ((G_301837 or G_300088) or G_311105) or G_302917

291. Phospholipase A2 (16:1(9Z)/18:3(9Z,12Z,15Z)) (phosphatidylethanolamine)
   H2O + Phosphatidylethanolamine(16:1(9Z)/18:3(9Z,12Z,15Z)) -> H+ + 1-16:1(9Z)-2-lysophosphatidylethanolamine + (9Z,12Z,15Z)-octadecatrienoic acid  (cytoplasm)
   Genes: ((G_301837 or G_300088) or G_311105) or G_302917

292. Phospholipase A2 (22:6(4Z,7Z,10Z,13Z,16Z,19Z)/18:3(6Z,9Z,12Z)) (phosphatidylethanolamine)
   Phosphatidylethanolamine(22:6(4Z,7Z,10Z,13Z,16Z,19Z)/18:3(6Z,9Z,12Z)) + H2O -> 1-22:6(4Z,7Z,10Z,13Z,16Z,19Z)-2-lysophosphatidylethanolamine + H+ + (6Z,9Z,12Z)-octadecatrienoic acid  (cytoplasm)
   Genes: ((G_301837 or G_300088) or G_311105) or G_302917

293. Phospholipase D (18:0/16:0) (phosphatidylethanolamine)
   Phosphatidylethanolamine(18:0/16:0) + H2O -> H+ + 1-octadecanoyl-2-hexadecanoyl-sn-glycerol-3-phosphate + Ethanolamine  (cytoplasm)
   Genes: G_301896 or G_308342

294. Phospholipase A2 (18:0/16:0) (phosphatidylcholine)
   H2O + Phosphatidylcholine(18:0/16:0) -> Hexadecanoate (C16:0) + H+ + 1-18:0-2-lysophosphatidylcholine  (cytoplasm)
   Genes: ((G_301837 or G_300088) or G_311105) or G_302917

295. Phospholipase D (20:5(5Z,8Z,11Z,14Z,17Z)/18:2(9Z,12Z)) (phosphatidylethanolamine)
   Phosphatidylethanolamine(20:5(5Z,8Z,11Z,14Z,17Z)/18:2(9Z,12Z)) + H2O -> H+ + 1-5,8,11,14,17-eicosapentaenoyl-2-9,12-octadecadienoyl-sn-glycerol-3-phosphate + Ethanolamine  (cytoplasm)
   Genes: G_301896 or G_308342

296. Phospholipase A2 (20:5(5Z,8Z,11Z,14Z,17Z)/18:2(9Z,12Z)) (PA)
   1-5,8,11,14,17-eicosapentaenoyl-2-9,12-octadecadienoyl-sn-glycerol-3-phosphate + H2O -> H+ + (9Z,12Z)-octadecadienoate + 1-(5Z,8Z,11Z,14Z,17Z)-Eicosapentaenoyl-sn-glycerol-3-phosphate  (cytoplasm)
   Genes: ((G_303860 or G_301837) or G_300088) or G_311105

297. Phospholipase D (18:1(9Z)/18:1(9Z)) (phosphatidylethanolamine)
   Phosphatidylethanolamine(18:1(9Z)/18:1(9Z)) + H2O -> 1-9-octadecenoyl-2-9-octadecenoyl-sn-glycerol-3-phosphate + H+ + Ethanolamine  (cytoplasm)
   Genes: G_301896 or G_308342

298. Phospholipase A2 (18:2(9Z,12Z)/18:1(9Z)) (phosphatidylcholine)
   Phosphatidylcholine(18:2(9Z,12Z)/18:1(9Z)) + H2O -> H+ + 1-18:2(9Z,12Z)-2-lysophosphatidylcholine + (9Z)-octadecenoic acid (C18:1)  (cytoplasm)
   Genes: ((G_301837 or G_300088) or G_311105) or G_302917

299. Phospholipase A2 (14:0/14:0) (phosphatidylethanolamine)
   H2O + Phosphatidylethanolamine(14:0/14:0) -> H+ + 1-14:0-2-lysophosphatidylethanolamine + Tetradecanoate (C14:0)  (cytoplasm)
   Genes: ((G_301837 or G_300088) or G_311105) or G_302917

300. Phospholipase D (16:1(9Z)/18:2(9Z,12Z)) (phosphatidylcholine)
   Phosphatidylcholine(16:1(9Z)/18:2(9Z,12Z)) + H2O -> H+ + 1-9-hexadecenoyl-2-9,12-octadecadienoyl-sn-glycerol-3-phosphate + Choline  (cytoplasm)
   Genes: G_301896 or G_308342

301. Phospholipase A2 (18:1(9Z)/16:1(9Z)) (phosphatidylcholine)
   Phosphatidylcholine(18:1(9Z)/16:1(9Z)) + H2O -> (9Z)-hexadecenoate + H+ + 1-18:1(9Z)-2-lysophosphatidylcholine  (cytoplasm)
   Genes: ((G_301837 or G_300088) or G_311105) or G_302917

302. Phospholipase A2 (18:1(9Z)/18:3(9Z,12Z,15Z)) (phosphatidylcholine)
   H2O + Phosphatidylcholine(18:1(9Z)/18:3(9Z,12Z,15Z)) -> H+ + (9Z,12Z,15Z)-octadecatrienoic acid + 1-18:1(9Z)-2-lysophosphatidylcholine  (cytoplasm)
   Genes: ((G_301837 or G_300088) or G_311105) or G_302917

303. Phospholipase A2 (18:2(9Z,12Z)/20:4(5Z,8Z,11Z,14Z)) (phosphatidylethanolamine)
   Phosphatidylethanolamine(18:2(9Z,12Z)/20:4(5Z,8Z,11Z,14Z)) + H2O -> H+ + 1-18:2(9Z,12Z)-2-lysophosphatidylethanolamine + (5Z,8Z,11Z,14Z)-eicosatetraenoic acid  (cytoplasm)
   Genes: ((G_301837 or G_300088) or G_311105) or G_302917

304. Phospholipase A2 (18:1(9Z)/20:5(5Z,8Z,11Z,14Z,17Z)) (phosphatidylcholine)
   Phosphatidylcholine(18:1(9Z)/20:5(5Z,8Z,11Z,14Z,17Z)) + H2O -> H+ + (5Z,8Z,11Z,14Z,17Z)-eicosapentaenoic acid + 1-18:1(9Z)-2-lysophosphatidylcholine  (cytoplasm)
   Genes: ((G_301837 or G_300088) or G_311105) or G_302917

305. Phospholipase D (16:1(9Z)/20:5(5Z,8Z,11Z,14Z,17Z)) (phosphatidylethanolamine)
   Phosphatidylethanolamine(16:1(9Z)/20:5(5Z,8Z,11Z,14Z,17Z)) + H2O -> H+ + 1-9-hexadecenoyl-2-5,8,11,14,17-eicosapentaenoyl-sn-glycerol-3-phosphate + Ethanolamine  (cytoplasm)
   Genes: G_301896 or G_308342

306. Phospholipase D (20:5(5Z,8Z,11Z,14Z,17Z)/16:0) (phosphatidylcholine)
   Phosphatidylcholine(20:5(5Z,8Z,11Z,14Z,17Z)/16:0) + H2O -> 1-5,8,11,14,17-eicosapentaenoyl-2-hexadecanoyl-sn-glycerol-3-phosphate + H+ + Choline  (cytoplasm)
   Genes: G_301896 or G_308342

307. Phospholipase D (14:0/18:3(9Z,12Z,15Z)) (phosphatidylethanolamine)
   Phosphatidylethanolamine(14:0/18:3(9Z,12Z,15Z)) + H2O -> 1-tetradecanoyl-2-9,12,15-octadecatrienoyl-sn-glycerol-3-phosphate + H+ + Ethanolamine  (cytoplasm)
   Genes: G_301896 or G_308342

308. Phospholipase A2 (14:0/18:2(9Z,12Z)) (phosphatidylethanolamine)
   H2O + Phosphatidylethanolamine(14:0/18:2(9Z,12Z)) -> H+ + (9Z,12Z)-octadecadienoate + 1-14:0-2-lysophosphatidylethanolamine  (cytoplasm)
   Genes: ((G_301837 or G_300088) or G_311105) or G_302917

309. Phospholipase D (16:1(9Z)/18:3(6Z,9Z,12Z)) (phosphatidylcholine)
   H2O + Phosphatidylcholine(16:1(9Z)/18:3(6Z,9Z,12Z)) -> H+ + 1-9-hexadecenoyl-2-6,9,12-octadecatrienoyl-sn-glycerol-3-phosphate + Choline  (cytoplasm)
   Genes: G_301896 or G_308342

310. Phospholipase A2 (16:1(9Z)/22:6(4Z,7Z,10Z,13Z,16Z,19Z)) (phosphatidylethanolamine)
   Phosphatidylethanolamine(16:1(9Z)/22:6(4Z,7Z,10Z,13Z,16Z,19Z)) + H2O -> H+ + (4Z,7Z,10Z,13Z,16Z,19Z)-docosahexaenoate + 1-16:1(9Z)-2-lysophosphatidylethanolamine  (cytoplasm)
   Genes: ((G_301837 or G_300088) or G_311105) or G_302917

311. Phospholipase A2 (18:0/20:4(5Z,8Z,11Z,14Z)) (phosphatidylcholine)
   Phosphatidylcholine(18:0/20:4(5Z,8Z,11Z,14Z)) + H2O -> H+ + (5Z,8Z,11Z,14Z)-eicosatetraenoic acid + 1-18:0-2-lysophosphatidylcholine  (cytoplasm)
   Genes: ((G_301837 or G_300088) or G_311105) or G_302917

312. Phospholipase D (16:0/16:0) (phosphatidylcholine)
   Phosphatidylcholine(16:0/16:0) + H2O -> H+ + 1-hexadecanoyl-2-hexadecanoyl-sn-glycerol-3-phosphate + Choline  (cytoplasm)
   Genes: G_301896 or G_308342

313. Phospholipase A2 (18:0/20:4(5Z,8Z,11Z,14Z)) (phosphatidylethanolamine)
   Phosphatidylethanolamine(18:0/20:4(5Z,8Z,11Z,14Z)) + H2O -> H+ + 1-18:0-2-lysophosphatidylethanolamine + (5Z,8Z,11Z,14Z)-eicosatetraenoic acid  (cytoplasm)
   Genes: ((G_301837 or G_300088) or G_311105) or G_302917

314. Phospholipase D (18:1(9Z)/22:6(4Z,7Z,10Z,13Z,16Z,19Z)) (phosphatidylcholine)
   Phosphatidylcholine(18:1(9Z)/22:6(4Z,7Z,10Z,13Z,16Z,19Z)) + H2O -> 1-9-octadecenoyl-2-4,7,10,13,16,19-docosahexaenoyl-sn-glycerol-3-phosphate + H+ + Choline  (cytoplasm)
   Genes: G_301896 or G_308342

315. Phospholipase D (18:0/16:1(9Z)) (phosphatidylcholine)
   Phosphatidylcholine(18:0/16:1(9Z)) + H2O -> H+ + 1-octadecanoyl-2-9-hexadecenoyl-sn-glycerol-3-phosphate + Choline  (cytoplasm)
   Genes: G_301896 or G_308342

316. Phospholipase D (16:0/18:3(6Z,9Z,12Z)) (phosphatidylcholine)
   Phosphatidylcholine(16:0/18:3(6Z,9Z,12Z)) + H2O -> H+ + 1-hexadecanoyl-2-6,9,12-octadecatrienoyl-sn-glycerol-3-phosphate + Choline  (cytoplasm)
   Genes: G_301896 or G_308342

317. Phospholipase D (18:1(9Z)/18:0) (phosphatidylcholine)
   Phosphatidylcholine(18:1(9Z)/18:0) + H2O -> H+ + 1-9-octadecenoyl-2-octadecanoyl-sn-glycerol-3-phosphate + Choline  (cytoplasm)
   Genes: G_301896 or G_308342

318. Phospholipase D (18:0/20:4(5Z,8Z,11Z,14Z)) (phosphatidylcholine)
   Phosphatidylcholine(18:0/20:4(5Z,8Z,11Z,14Z)) + H2O -> H+ + 1-octadecanoyl-2-5,8,11,14-eicosatetraenoyl-sn-glycerol-3-phosphate + Choline  (cytoplasm)
   Genes: G_301896 or G_308342

319. Phospholipase D (16:0/20:4(5Z,8Z,11Z,14Z)) (phosphatidylethanolamine)
   Phosphatidylethanolamine(16:0/20:4(5Z,8Z,11Z,14Z)) + H2O -> H+ + 1-hexadecanoyl-2-5,8,11,14-eicosatetraenoyl-sn-glycerol-3-phosphate + Ethanolamine  (cytoplasm)
   Genes: G_301896 or G_308342

320. Phospholipase A2 (16:1(9Z)/16:1(9Z)) (phosphatidylcholine)
   Phosphatidylcholine(16:1(9Z)/16:1(9Z)) + H2O -> (9Z)-hexadecenoate + H+ + 1-16:1(9Z)-2-lysophosphatidylcholine  (cytoplasm)
   Genes: ((G_301837 or G_300088) or G_311105) or G_302917

321. Phospholipase D (20:5(5Z,8Z,11Z,14Z,17Z)/18:0) (phosphatidylethanolamine)
   Phosphatidylethanolamine(20:5(5Z,8Z,11Z,14Z,17Z)/18:0) + H2O -> H+ + 1-5,8,11,14,17-eicosapentaenoyl-2-octadecanoyl-sn-glycerol-3-phosphate + Ethanolamine  (cytoplasm)
   Genes: G_301896 or G_308342

322. Phospholipase A2 (18:2(9Z,12Z)/18:1(9Z)) (phosphatidylethanolamine)
   Phosphatidylethanolamine(18:2(9Z,12Z)/18:1(9Z)) + H2O -> H+ + 1-18:2(9Z,12Z)-2-lysophosphatidylethanolamine + (9Z)-octadecenoic acid (C18:1)  (cytoplasm)
   Genes: ((G_301837 or G_300088) or G_311105) or G_302917

323. Phospholipase D (22:6(4Z,7Z,10Z,13Z,16Z,19Z)/18:3(6Z,9Z,12Z)) (phosphatidylcholine)
   H2O + Phosphatidylcholine(22:6(4Z,7Z,10Z,13Z,16Z,19Z)/18:3(6Z,9Z,12Z)) -> H+ + 1-4,7,10,13,16,19-docosahexaenoyl-2-6,9,12-octadecatrienoyl-sn-glycerol-3-phosphate + Choline  (cytoplasm)
   Genes: G_301896 or G_308342

324. Phospholipase A2 (16:1(9Z)/18:1(9Z)) (phosphatidylcholine)
   Phosphatidylcholine(16:1(9Z)/18:1(9Z)) + H2O -> H+ + (9Z)-octadecenoic acid (C18:1) + 1-16:1(9Z)-2-lysophosphatidylcholine  (cytoplasm)
   Genes: ((G_301837 or G_300088) or G_311105) or G_302917

325. Phospholipase A2 (18:2(9Z,12Z)/18:0) (phosphatidylethanolamine)
   Phosphatidylethanolamine(18:2(9Z,12Z)/18:0) + H2O -> H+ + 1-18:2(9Z,12Z)-2-lysophosphatidylethanolamine + Octadecanoate (C18:0)  (cytoplasm)
   Genes: ((G_301837 or G_300088) or G_311105) or G_302917

326. Phospholipase D (20:5(5Z,8Z,11Z,14Z,17Z)/20:4(5Z,8Z,11Z,14Z)) (phosphatidylcholine)
   Phosphatidylcholine(20:5(5Z,8Z,11Z,14Z,17Z)/20:4(5Z,8Z,11Z,14Z)) + H2O -> 1-5,8,11,14,17-eicosapentaenoyl-2-5,8,11,14-eicosatetraenoyl-sn-glycerol-3-phosphate + H+ + Choline  (cytoplasm)
   Genes: G_301896 or G_308342

327. Phospholipase A2 (20:5(5Z,8Z,11Z,14Z,17Z)/20:4(5Z,8Z,11Z,14Z)) (PA)
   1-5,8,11,14,17-eicosapentaenoyl-2-5,8,11,14-eicosatetraenoyl-sn-glycerol-3-phosphate + H2O -> H+ + 1-(5Z,8Z,11Z,14Z,17Z)-Eicosapentaenoyl-sn-glycerol-3-phosphate + (5Z,8Z,11Z,14Z)-eicosatetraenoic acid  (cytoplasm)
   Genes: ((G_303860 or G_301837) or G_300088) or G_311105

328. Phospholipase D (18:1(9Z)/18:3(9Z,12Z,15Z)) (phosphatidylcholine)
   H2O + Phosphatidylcholine(18:1(9Z)/18:3(9Z,12Z,15Z)) -> H+ + 1-9-octadecenoyl-2-9,12,15-octadecatrienoyl-sn-glycerol-3-phosphate + Choline  (cytoplasm)
   Genes: G_301896 or G_308342

329. Phospholipase A2 (18:1(9Z)/18:3(6Z,9Z,12Z)) (phosphatidylethanolamine)
   H2O + Phosphatidylethanolamine(18:1(9Z)/18:3(6Z,9Z,12Z)) -> H+ + 1-18:1(9Z)-2-lysophosphatidylethanolamine + (6Z,9Z,12Z)-octadecatrienoic acid  (cytoplasm)
   Genes: ((G_301837 or G_300088) or G_311105) or G_302917

330. Phospholipase A2 (22:6(4Z,7Z,10Z,13Z,16Z,19Z)/18:0) (phosphatidylethanolamine)
   H2O + Phosphatidylethanolamine(22:6(4Z,7Z,10Z,13Z,16Z,19Z)/18:0) -> 1-22:6(4Z,7Z,10Z,13Z,16Z,19Z)-2-lysophosphatidylethanolamine + H+ + Octadecanoate (C18:0)  (cytoplasm)
   Genes: ((G_301837 or G_300088) or G_311105) or G_302917

331. Phospholipase A2 (20:5(5Z,8Z,11Z,14Z,17Z)/18:3(9Z,12Z,15Z)) (phosphatidylcholine)
   Phosphatidylcholine(20:5(5Z,8Z,11Z,14Z,17Z)/18:3(9Z,12Z,15Z)) + H2O -> H+ + 1-20:5(5Z,8Z,11Z,14Z,17Z)-2-lysophosphatidylcholine + (9Z,12Z,15Z)-octadecatrienoic acid  (cytoplasm)
   Genes: ((G_301837 or G_300088) or G_311105) or G_302917

332. Phospholipase A2 (16:0/20:5(5Z,8Z,11Z,14Z,17Z)) (phosphatidylcholine)
   Phosphatidylcholine(16:0/20:5(5Z,8Z,11Z,14Z,17Z)) + H2O -> H+ + (5Z,8Z,11Z,14Z,17Z)-eicosapentaenoic acid + 1-16:0-2-lysophosphatidylcholine  (cytoplasm)
   Genes: ((G_301837 or G_300088) or G_311105) or G_302917

333. Phospholipase A2 (16:0/18:3(9Z,12Z,15Z)) (phosphatidylcholine)
   Phosphatidylcholine(16:0/18:3(9Z,12Z,15Z)) + H2O -> H+ + (9Z,12Z,15Z)-octadecatrienoic acid + 1-16:0-2-lysophosphatidylcholine  (cytoplasm)
   Genes: ((G_301837 or G_300088) or G_311105) or G_302917

334. Octadecanoyl-(acyl-carrier protein) delta 9 desaturase
   Octadecanoyl-[acyl-carrier protein] (C18:0) + 2 H+ + 2 Ferredoxin (reduced) [2Fe-2S] + Oxygen -> 2 H2O + 2 Ferredoxin (oxidized) [2Fe-2S] + (9Z)-octadecenoyl-[acyl-carrier-protein]  (chloroplast)
   Genes: G_308987

335. Phospholipase A2 (18:2(9Z,12Z)/20:5(5Z,8Z,11Z,14Z,17Z)) (phosphatidylethanolamine)
   Phosphatidylethanolamine(18:2(9Z,12Z)/20:5(5Z,8Z,11Z,14Z,17Z)) + H2O -> H+ + 1-18:2(9Z,12Z)-2-lysophosphatidylethanolamine + (5Z,8Z,11Z,14Z,17Z)-eicosapentaenoic acid  (cytoplasm)
   Genes: ((G_301837 or G_300088) or G_311105) or G_302917

336. Phospholipase D (16:0/14:0) (phosphatidylethanolamine)
   Phosphatidylethanolamine(16:0/14:0) + H2O -> H+ + 1-hexadecanoyl-2-tetradecanoyl-sn-glycerol-3-phosphate + Ethanolamine  (cytoplasm)
   Genes: G_301896 or G_308342

337. Phospholipase A2 (18:1(9Z)/22:6(4Z,7Z,10Z,13Z,16Z,19Z)) (phosphatidylethanolamine)
   Phosphatidylethanolamine(18:1(9Z)/22:6(4Z,7Z,10Z,13Z,16Z,19Z)) + H2O -> H+ + (4Z,7Z,10Z,13Z,16Z,19Z)-docosahexaenoate + 1-18:1(9Z)-2-lysophosphatidylethanolamine  (cytoplasm)
   Genes: ((G_301837 or G_300088) or G_311105) or G_302917

338. Phospholipase A2 (14:0/16:1(9Z)) (phosphatidylcholine)
   H2O + Phosphatidylcholine(14:0/16:1(9Z)) -> (9Z)-hexadecenoate + H+ + 1-14:0-2-lysophosphatidylcholine  (cytoplasm)
   Genes: ((G_301837 or G_300088) or G_311105) or G_302917

339. Phospholipase A2 (16:0/18:2(9Z,12Z)) (phosphatidylcholine)
   Phosphatidylcholine(16:0/18:2(9Z,12Z)) + H2O -> H+ + (9Z,12Z)-octadecadienoate + 1-16:0-2-lysophosphatidylcholine  (cytoplasm)
   Genes: ((G_301837 or G_300088) or G_311105) or G_302917

340. Phospholipase A2 (20:5(5Z,8Z,11Z,14Z,17Z)/18:0) (phosphatidylcholine)
   Phosphatidylcholine(20:5(5Z,8Z,11Z,14Z,17Z)/18:0) + H2O -> H+ + 1-20:5(5Z,8Z,11Z,14Z,17Z)-2-lysophosphatidylcholine + Octadecanoate (C18:0)  (cytoplasm)
   Genes: ((G_301837 or G_300088) or G_311105) or G_302917

341. Phospholipase D (16:1(9Z)/22:6(4Z,7Z,10Z,13Z,16Z,19Z)) (phosphatidylcholine)
   H2O + Phosphatidylcholine(16:1(9Z)/22:6(4Z,7Z,10Z,13Z,16Z,19Z)) -> H+ + 1-9-hexadecenoyl-2-4,7,10,13,16,19-docosahexaenoyl-sn-glycerol-3-phosphate + Choline  (cytoplasm)
   Genes: G_301896 or G_308342

342. Phospholipase D (14:0/18:2(9Z,12Z)) (phosphatidylcholine)
   Phosphatidylcholine(14:0/18:2(9Z,12Z)) + H2O -> H+ + 1-tetradecanoyl-2-9,12-octadecadienoyl-sn-glycerol-3-phosphate + Choline  (cytoplasm)
   Genes: G_301896 or G_308342

343. Phospholipase A2 (16:1(9Z)/18:1(9Z)) (phosphatidylethanolamine)
   Phosphatidylethanolamine(16:1(9Z)/18:1(9Z)) + H2O -> H+ + 1-16:1(9Z)-2-lysophosphatidylethanolamine + (9Z)-octadecenoic acid (C18:1)  (cytoplasm)
   Genes: ((G_301837 or G_300088) or G_311105) or G_302917

344. Phospholipase D (18:2(9Z,12Z)/20:5(5Z,8Z,11Z,14Z,17Z)) (phosphatidylethanolamine)
   Phosphatidylethanolamine(18:2(9Z,12Z)/20:5(5Z,8Z,11Z,14Z,17Z)) + H2O -> H+ + 1-9,12-octadecadienoyl-2-5,8,11,14,17-eicosapentaenoyl-sn-glycerol-3-phosphate + Ethanolamine  (cytoplasm)
   Genes: G_301896 or G_308342

345. Phospholipase A2 (16:0/20:4(5Z,8Z,11Z,14Z)) (phosphatidylcholine)
   Phosphatidylcholine(16:0/20:4(5Z,8Z,11Z,14Z)) + H2O -> H+ + 1-16:0-2-lysophosphatidylcholine + (5Z,8Z,11Z,14Z)-eicosatetraenoic acid  (cytoplasm)
   Genes: ((G_301837 or G_300088) or G_311105) or G_302917

346. Phospholipase A2 (16:1(9Z)/18:0) (phosphatidylcholine)
   Phosphatidylcholine(16:1(9Z)/18:0) + H2O -> H+ + Octadecanoate (C18:0) + 1-16:1(9Z)-2-lysophosphatidylcholine  (cytoplasm)
   Genes: ((G_301837 or G_300088) or G_311105) or G_302917

347. Phospholipase A2 (16:0/18:3(9Z,12Z,15Z)) (phosphatidylethanolamine)
   Phosphatidylethanolamine(16:0/18:3(9Z,12Z,15Z)) + H2O -> H+ + 1-16:0-2-lysophosphatidylethanolamine + (9Z,12Z,15Z)-octadecatrienoic acid  (cytoplasm)
   Genes: ((G_301837 or G_300088) or G_311105) or G_302917

348. Phospholipase D (14:0/20:5(5Z,8Z,11Z,14Z,17Z)) (phosphatidylethanolamine)
   Phosphatidylethanolamine(14:0/20:5(5Z,8Z,11Z,14Z,17Z)) + H2O -> H+ + 1-tetradecanoyl-2-5,8,11,14,17-eicosapentaenoyl-sn-glycerol-3-phosphate + Ethanolamine  (cytoplasm)
   Genes: G_301896 or G_308342

349. Phospholipase D (18:0/18:2(9Z,12Z)) (phosphatidylcholine)
   Phosphatidylcholine(18:0/18:2(9Z,12Z)) + H2O -> H+ + 1-octadecanoyl-2-9,12-octadecadienoyl-sn-glycerol-3-phosphate + Choline  (cytoplasm)
   Genes: G_301896 or G_308342

350. Phospholipase D (14:0/22:6(4Z,7Z,10Z,13Z,16Z,19Z)) (phosphatidylethanolamine)
   H2O + Phosphatidylethanolamine(14:0/22:6(4Z,7Z,10Z,13Z,16Z,19Z)) -> H+ + 1-tetradecanoyl-2-4,7,10,13,16,19-docosahexaenoyl-sn-glycerol-3-phosphate + Ethanolamine  (cytoplasm)
   Genes: G_301896 or G_308342

351. Phospholipase A2 (18:2(9Z,12Z)/16:0) (phosphatidylethanolamine)
   Phosphatidylethanolamine(18:2(9Z,12Z)/16:0) + H2O -> Hexadecanoate (C16:0) + H+ + 1-18:2(9Z,12Z)-2-lysophosphatidylethanolamine  (cytoplasm)
   Genes: ((G_301837 or G_300088) or G_311105) or G_302917

352. Phospholipase D (20:5(5Z,8Z,11Z,14Z,17Z)/20:4(5Z,8Z,11Z,14Z)) (phosphatidylethanolamine)
   Phosphatidylethanolamine(20:5(5Z,8Z,11Z,14Z,17Z)/20:4(5Z,8Z,11Z,14Z)) + H2O -> 1-5,8,11,14,17-eicosapentaenoyl-2-5,8,11,14-eicosatetraenoyl-sn-glycerol-3-phosphate + H+ + Ethanolamine  (cytoplasm)
   Genes: G_301896 or G_308342

353. Phospholipase A2 (22:6(4Z,7Z,10Z,13Z,16Z,19Z)/16:0) (phosphatidylethanolamine)
   H2O + Phosphatidylethanolamine(22:6(4Z,7Z,10Z,13Z,16Z,19Z)/16:0) -> 1-22:6(4Z,7Z,10Z,13Z,16Z,19Z)-2-lysophosphatidylethanolamine + Hexadecanoate (C16:0) + H+  (cytoplasm)
   Genes: ((G_301837 or G_300088) or G_311105) or G_302917

354. Phospholipase D (20:5(5Z,8Z,11Z,14Z,17Z)/18:3(9Z,12Z,15Z)) (phosphatidylcholine)
   Phosphatidylcholine(20:5(5Z,8Z,11Z,14Z,17Z)/18:3(9Z,12Z,15Z)) + H2O -> H+ + 1-5,8,11,14,17-eicosapentaenoyl-2-9,12,15-octadecatrienoyl-sn-glycerol-3-phosphate + Choline  (cytoplasm)
   Genes: G_301896 or G_308342

355. Phospholipase D (18:2(9Z,12Z)/14:0) (phosphatidylcholine)
   H2O + Phosphatidylcholine(18:2(9Z,12Z)/14:0) -> H+ + 1-9,12-octadecadienoyl-2-tetradecanoyl-sn-glycerol-3-phosphate + Choline  (cytoplasm)
   Genes: G_301896 or G_308342

356. Phospholipase D (22:6(4Z,7Z,10Z,13Z,16Z,19Z)/20:4(5Z,8Z,11Z,14Z)) (phosphatidylcholine)
   H2O + Phosphatidylcholine(22:6(4Z,7Z,10Z,13Z,16Z,19Z)/20:4(5Z,8Z,11Z,14Z)) -> H+ + 1-4,7,10,13,16,19-docosahexaenoyl-2-5,8,11,14-eicosatetraenoyl-sn-glycerol-3-phosphate + Choline  (cytoplasm)
   Genes: G_301896 or G_308342

357. Phospholipase A2 (18:0/14:0) (phosphatidylethanolamine)
   Phosphatidylethanolamine(18:0/14:0) + H2O -> H+ + 1-18:0-2-lysophosphatidylethanolamine + Tetradecanoate (C14:0)  (cytoplasm)
   Genes: ((G_301837 or G_300088) or G_311105) or G_302917

358. Phospholipase D (22:6(4Z,7Z,10Z,13Z,16Z,19Z)/18:1(9Z)) (phosphatidylcholine)
   Phosphatidylcholine(22:6(4Z,7Z,10Z,13Z,16Z,19Z)/18:1(9Z)) + H2O -> H+ + 1-4,7,10,13,16,19-docosahexaenoyl-2-9-octadecenoyl-sn-glycerol-3-phosphate + Choline  (cytoplasm)
   Genes: G_301896 or G_308342

359. Phospholipase A2 (20:5(5Z,8Z,11Z,14Z,17Z)/16:0) (phosphatidylcholine)
   Phosphatidylcholine(20:5(5Z,8Z,11Z,14Z,17Z)/16:0) + H2O -> Hexadecanoate (C16:0) + H+ + 1-20:5(5Z,8Z,11Z,14Z,17Z)-2-lysophosphatidylcholine  (cytoplasm)
   Genes: ((G_301837 or G_300088) or G_311105) or G_302917

360. Phospholipase A2 (20:5(5Z,8Z,11Z,14Z,17Z)/22:6(4Z,7Z,10Z,13Z,16Z,19Z)) (phosphatidylcholine)
   Phosphatidylcholine(20:5(5Z,8Z,11Z,14Z,17Z)/22:6(4Z,7Z,10Z,13Z,16Z,19Z)) + H2O -> H+ + 1-20:5(5Z,8Z,11Z,14Z,17Z)-2-lysophosphatidylcholine + (4Z,7Z,10Z,13Z,16Z,19Z)-docosahexaenoate  (cytoplasm)
   Genes: ((G_301837 or G_300088) or G_311105) or G_302917

361. Phospholipase A2 (22:6(4Z,7Z,10Z,13Z,16Z,19Z)/18:3(9Z,12Z,15Z)) (phosphatidylethanolamine)
   Phosphatidylethanolamine(22:6(4Z,7Z,10Z,13Z,16Z,19Z)/18:3(9Z,12Z,15Z)) + H2O -> 1-22:6(4Z,7Z,10Z,13Z,16Z,19Z)-2-lysophosphatidylethanolamine + H+ + (9Z,12Z,15Z)-octadecatrienoic acid  (cytoplasm)
   Genes: ((G_301837 or G_300088) or G_311105) or G_302917

362. Phospholipase D (14:0/16:1(9Z)) (phosphatidylcholine)
   H2O + Phosphatidylcholine(14:0/16:1(9Z)) -> H+ + 1-tetradecanoyl-2-9-hexadecenoyl-sn-glycerol-3-phosphate + Choline  (cytoplasm)
   Genes: G_301896 or G_308342

363. Phospholipase A2 (16:1(9Z)/20:4(5Z,8Z,11Z,14Z)) (phosphatidylcholine)
   Phosphatidylcholine(16:1(9Z)/20:4(5Z,8Z,11Z,14Z)) + H2O -> H+ + (5Z,8Z,11Z,14Z)-eicosatetraenoic acid + 1-16:1(9Z)-2-lysophosphatidylcholine  (cytoplasm)
   Genes: ((G_301837 or G_300088) or G_311105) or G_302917

364. Phospholipase D (20:5(5Z,8Z,11Z,14Z,17Z)/18:2(9Z,12Z)) (phosphatidylcholine)
   Phosphatidylcholine(20:5(5Z,8Z,11Z,14Z,17Z)/18:2(9Z,12Z)) + H2O -> H+ + 1-5,8,11,14,17-eicosapentaenoyl-2-9,12-octadecadienoyl-sn-glycerol-3-phosphate + Choline  (cytoplasm)
   Genes: G_301896 or G_308342

365. Phospholipase D (20:5(5Z,8Z,11Z,14Z,17Z)/18:3(6Z,9Z,12Z)) (phosphatidylethanolamine)
   H2O + Phosphatidylethanolamine(20:5(5Z,8Z,11Z,14Z,17Z)/18:3(6Z,9Z,12Z)) -> H+ + 1-5,8,11,14,17-eicosapentaenoyl-2-6,9,12-octadecatrienoyl-sn-glycerol-3-phosphate + Ethanolamine  (cytoplasm)
   Genes: G_301896 or G_308342

366. Phospholipase A2 (20:5(5Z,8Z,11Z,14Z,17Z)/18:0) (phosphatidylethanolamine)
   Phosphatidylethanolamine(20:5(5Z,8Z,11Z,14Z,17Z)/18:0) + H2O -> H+ + 1-20:5(5Z,8Z,11Z,14Z,17Z)-2-lysophosphatidylethanolamine + Octadecanoate (C18:0)  (cytoplasm)
   Genes: ((G_301837 or G_300088) or G_311105) or G_302917

367. Phospholipase A2 (16:1(9Z)/18:2(9Z,12Z)) (phosphatidylethanolamine)
   Phosphatidylethanolamine(16:1(9Z)/18:2(9Z,12Z)) + H2O -> H+ + (9Z,12Z)-octadecadienoate + 1-16:1(9Z)-2-lysophosphatidylethanolamine  (cytoplasm)
   Genes: ((G_301837 or G_300088) or G_311105) or G_302917

368. Phospholipase A2 (22:6(4Z,7Z,10Z,13Z,16Z,19Z)/16:1(9Z)) (phosphatidylcholine)
   H2O + Phosphatidylcholine(22:6(4Z,7Z,10Z,13Z,16Z,19Z)/16:1(9Z)) -> (9Z)-hexadecenoate + H+ + 1-22:6(4Z,7Z,10Z,13Z,16Z,19Z)-2-lysophosphatidylcholine  (cytoplasm)
   Genes: ((G_301837 or G_300088) or G_311105) or G_302917

369. Phospholipase D (18:1(9Z)/16:0) (phosphatidylethanolamine)
   Phosphatidylethanolamine(18:1(9Z)/16:0) + H2O -> H+ + 1-9-octadecenoyl-2-hexadecanoyl-sn-glycerol-3-phosphate + Ethanolamine  (cytoplasm)
   Genes: G_301896 or G_308342

370. Phospholipase D (20:5(5Z,8Z,11Z,14Z,17Z)/16:1(9Z)) (phosphatidylcholine)
   Phosphatidylcholine(20:5(5Z,8Z,11Z,14Z,17Z)/16:1(9Z)) + H2O -> H+ + 1-5,8,11,14,17-eicosapentaenoyl-2-9-hexadecenoyl-sn-glycerol-3-phosphate + Choline  (cytoplasm)
   Genes: G_301896 or G_308342

371. Phospholipase A2 (22:6(4Z,7Z,10Z,13Z,16Z,19Z)/22:6(4Z,7Z,10Z,13Z,16Z,19Z)) (phosphatidylethanolamine)
   H2O + Phosphatidylethanolamine(22:6(4Z,7Z,10Z,13Z,16Z,19Z)/22:6(4Z,7Z,10Z,13Z,16Z,19Z)) -> 1-22:6(4Z,7Z,10Z,13Z,16Z,19Z)-2-lysophosphatidylethanolamine + H+ + (4Z,7Z,10Z,13Z,16Z,19Z)-docosahexaenoate  (cytoplasm)
   Genes: ((G_301837 or G_300088) or G_311105) or G_302917

372. Phospholipase A2 (16:0/16:1(9Z)) (phosphatidylcholine)
   Phosphatidylcholine(16:0/16:1(9Z)) + H2O -> (9Z)-hexadecenoate + H+ + 1-16:0-2-lysophosphatidylcholine  (cytoplasm)
   Genes: ((G_301837 or G_300088) or G_311105) or G_302917

373. Phospholipase A2 (18:2(9Z,12Z)/22:6(4Z,7Z,10Z,13Z,16Z,19Z)) (phosphatidylcholine)
   Phosphatidylcholine(18:2(9Z,12Z)/22:6(4Z,7Z,10Z,13Z,16Z,19Z)) + H2O -> H+ + (4Z,7Z,10Z,13Z,16Z,19Z)-docosahexaenoate + 1-18:2(9Z,12Z)-2-lysophosphatidylcholine  (cytoplasm)
   Genes: ((G_301837 or G_300088) or G_311105) or G_302917

374. Phospholipase D (14:0/18:3(6Z,9Z,12Z)) (phosphatidylethanolamine)
   Phosphatidylethanolamine(14:0/18:3(6Z,9Z,12Z)) + H2O -> H+ + 1-tetradecanoyl-2-6,9,12-octadecatrienoyl-sn-glycerol-3-phosphate + Ethanolamine  (cytoplasm)
   Genes: G_301896 or G_308342

375. Phospholipase A2 (18:2(9Z,12Z)/18:0) (phosphatidylcholine)
   Phosphatidylcholine(18:2(9Z,12Z)/18:0) + H2O -> H+ + 1-18:2(9Z,12Z)-2-lysophosphatidylcholine + Octadecanoate (C18:0)  (cytoplasm)
   Genes: ((G_301837 or G_300088) or G_311105) or G_302917

376. 3-oxoacyl-[acyl-carrier-protein] synthase (n-C8:0), EC 2.3.1.86
   H+ + Hexanoyl-[acyl-carrier protein] (C6:0) + Malonyl-[acyl-carrier protein] -> CO2 + Acyl-carrier protein + 3-oxo-octanoyl-[acyl carrier protein]  (chloroplast)
   Genes: G_304362 or G_309349

377. Phospholipase D (18:2(9Z,12Z)/20:5(5Z,8Z,11Z,14Z,17Z)) (phosphatidylcholine)
   Phosphatidylcholine(18:2(9Z,12Z)/20:5(5Z,8Z,11Z,14Z,17Z)) + H2O -> H+ + 1-9,12-octadecadienoyl-2-5,8,11,14,17-eicosapentaenoyl-sn-glycerol-3-phosphate + Choline  (cytoplasm)
   Genes: G_301896 or G_308342

378. Phospholipase D (22:6(4Z,7Z,10Z,13Z,16Z,19Z)/16:0) (phosphatidylcholine)
   H2O + Phosphatidylcholine(22:6(4Z,7Z,10Z,13Z,16Z,19Z)/16:0) -> H+ + 1-4,7,10,13,16,19-docosahexaenoyl-2-hexadecanoyl-sn-glycerol-3-phosphate + Choline  (cytoplasm)
   Genes: G_301896 or G_308342

379. Phospholipase A2 (20:5(5Z,8Z,11Z,14Z,17Z)/16:0) (phosphatidylethanolamine)
   Phosphatidylethanolamine(20:5(5Z,8Z,11Z,14Z,17Z)/16:0) + H2O -> Hexadecanoate (C16:0) + H+ + 1-20:5(5Z,8Z,11Z,14Z,17Z)-2-lysophosphatidylethanolamine  (cytoplasm)
   Genes: ((G_301837 or G_300088) or G_311105) or G_302917

380. Phospholipase D (18:1(9Z)/16:1(9Z)) (phosphatidylcholine)
   Phosphatidylcholine(18:1(9Z)/16:1(9Z)) + H2O -> H+ + 1-9-octadecenoyl-2-9-hexadecenoyl-sn-glycerol-3-phosphate + Choline  (cytoplasm)
   Genes: G_301896 or G_308342

381. Phospholipase D (14:0/18:3(9Z,12Z,15Z)) (phosphatidylcholine)
   Phosphatidylcholine(14:0/18:3(9Z,12Z,15Z)) + H2O -> 1-tetradecanoyl-2-9,12,15-octadecatrienoyl-sn-glycerol-3-phosphate + H+ + Choline  (cytoplasm)
   Genes: G_301896 or G_308342

382. Octadecanoyl-CoA 9-desaturase
   Octadecanoyl-CoA + 2 H+ + Oxygen + 2 Ferrocytochrome b5 -> (9Z)-octadecenoyl-CoA + 2 H2O + 2 Ferricytochrome b5  (cytoplasm)
   Genes: G_310525

383. Phospholipase A2 (18:1(9Z)/16:1(9Z)) (phosphatidylethanolamine)
   Phosphatidylethanolamine(18:1(9Z)/16:1(9Z)) + H2O -> (9Z)-hexadecenoate + H+ + 1-18:1(9Z)-2-lysophosphatidylethanolamine  (cytoplasm)
   Genes: ((G_301837 or G_300088) or G_311105) or G_302917

384. 3-oxoacyl-[acyl-carrier-protein] reductase (n-C18 1), EC 1.1.1.100
   H+ + 3-oxo-cis-octadec-9-enoyl-[acyl-carrier-protein] + NADPH -> (R)-3-hydroxy-cis-octadec-9-enoyl-[acyl-carrier-protein] + NADP+  (chloroplast)
   Genes: G_308273

385. 3-hydroxyacyl-[acyl-carrier-protein] dehydratase ((11Z)-n-C18:1), EC 4.2.1.61
   (R)-3-hydroxy-cis-octadec-9-enoyl-[acyl-carrier-protein] -> trans-3-cis-11-Vacceoyl-[acyl-carrier-protein] + H2O  (chloroplast)
   Genes: G_302120 or G_311309

386. enoyl-[acyl-carrier-protein] reductase (NADH) ((11Z)-n-C18:1)
   trans-3-cis-11-Vacceoyl-[acyl-carrier-protein] + H+ + NADH -> NAD+ + (9Z)-octadecenoyl-[acyl-carrier-protein]  (chloroplast)
   Genes: G_301328

387. Phospholipase D (14:0/14:0) (phosphatidylcholine)
   Phosphatidylcholine(14:0/14:0) + H2O -> H+ + 1-tetradecanoyl-2-tetradecanoyl-sn-glycerol-3-phosphate + Choline  (cytoplasm)
   Genes: G_301896 or G_308342

388. Phospholipase D (16:1(9Z)/18:3(6Z,9Z,12Z)) (phosphatidylethanolamine)
   Phosphatidylethanolamine(16:1(9Z)/18:3(6Z,9Z,12Z)) + H2O -> H+ + Ethanolamine + 1-9-hexadecenoyl-2-6,9,12-octadecatrienoyl-sn-glycerol-3-phosphate  (cytoplasm)
   Genes: G_301896 or G_308342

389. Phospholipase A2 (18:1(9Z)/16:0) (phosphatidylethanolamine)
   Phosphatidylethanolamine(18:1(9Z)/16:0) + H2O -> Hexadecanoate (C16:0) + H+ + 1-18:1(9Z)-2-lysophosphatidylethanolamine  (cytoplasm)
   Genes: ((G_301837 or G_300088) or G_311105) or G_302917

390. Proteolysis of btnccp
   Holo-[carboxylase] + H2O -> Biocytin + Apo-[carboxylase] (no lys residue)  (cytoplasm)

391. accp formation
   Apo-[carboxylase] (no lys residue) + L-Lysine -> Apo-[carboxylase] + H+ + H2O  (cytoplasm)

392. Biotin-acetyl-CoA carboxy ligase, EC 6.2.1.11, 6.3.4.10, 6.3.4.11
   Apo-[carboxylase] + ATP + Biotin -> AMP + Diphosphate + Holo-[carboxylase]  (cytoplasm)
   Genes: G_309581

Subsystem: Fatty acid biosynthesis